Transport, mitochondrial in Homo sapiens
Subsystem of reconC (resendislab/Modeling_Heterogeneity_Cancer_Metabolism_MICOM), a genome-scale metabolic model of Homo sapiens. It holds 73 reactions and 18 genes.

reaction | equation | compartment | EC | gene rule | PMID
r1146: Biosynthesis of steroids Enzyme catalyzed | 4alpha-methylzymosterol + S-adenosyl-L-homocysteine + H+ <-> zymosterol + S-adenosyl-L-methionine | endoplasmic reticulum | - | - | 11108725
10FTHFtm: 10-Formyltetrahydrofolate mitochondrial transport via diffusion | 10-formyltetrahydrofolate(2-) [cytoplasm] <-> 10-formyltetrahydrofolate(2-) [mitochondrion] | several | - | - | 11375437
3AIBtm: 3-amino-isobutyrate transport, mitochondrial | (S)-3-aminoisobutyric acid [mitochondrion] -> (S)-3-aminoisobutyric acid [cytoplasm] | several | - | - | -
3MOBt2im: 3-methyl-2-oxobutanoate mitochondrial transport via proton symport | H+ [cytoplasm] + 3-methyl-2-oxobutanoate [cytoplasm] -> H+ [mitochondrion] + 3-methyl-2-oxobutanoate [mitochondrion] | several | - | - | 8428987
4MOPt2im: 4-methyl-2-oxopentanoate mitochondrial transport  via proton symport | H+ [cytoplasm] + 4-methyl-2-oxopentanoate [cytoplasm] -> H+ [mitochondrion] + 4-methyl-2-oxopentanoate [mitochondrion] | several | - | - | 8428987
4MPTNLtm: 4-methylpentanal transport (mitochondria) | 4-methylpentanal [cytoplasm] <-> 4-methylpentanal [mitochondrion] | several | - | - | 8428987
ACACt2m: Acetoacetate mitochondrial transport via H+ symport | H+ [cytoplasm] + acetoacetate [cytoplasm] -> H+ [mitochondrion] + acetoacetate [mitochondrion] | several | - | SLC16A1 [HGNC:10922] | 28726, 627555
r1464: Active transport | pyruvate [mitochondrion] + acetoacetate [cytoplasm] <-> pyruvate [cytoplasm] + acetoacetate [mitochondrion] | several | 1.3.1.27 | - | -
PYRt2m: pyruvate mitochondrial transport via proton symport | H+ [cytoplasm] + pyruvate [cytoplasm] -> H+ [mitochondrion] + pyruvate [mitochondrion] | several | - | SLC16A1 [HGNC:10922] | 14598172, 6987111
ACt2m: acetate mitochondrial transport via proton symport | H+ [cytoplasm] + acetate [cytoplasm] <-> H+ [mitochondrion] + acetate [mitochondrion] | several | - | - | 10198029, 15755952
ARGtm: arginine mitochondrial transport via ornithine carrier | H+ [mitochondrion] + L-argininium(1+) [cytoplasm] <-> H+ [cytoplasm] + L-argininium(1+) [mitochondrion] | several | - | SLC25A15 [HGNC:10985] or SLC25A2 [HGNC:22921] | 14598172
CHLtm: choline transport via diffusion (cytosol to mitochondria) | choline [cytoplasm] <-> choline [mitochondrion] | several | - | - | 10984
CHSTEROLt2: cholesterol intracellular transport | cholesterol [endoplasmic reticulum] <-> cholesterol [mitochondrion] | several | - | - | 12770731, 12370263
CO2tm: CO2 transport (diffusion), mitochondrial | CO2 [cytoplasm] <-> CO2 [mitochondrion] | several | - | - | 3081508
COAtm: CoA transporter | coenzyme A(4-) [cytoplasm] <-> coenzyme A(4-) [mitochondrion] | several | - | SLC25A16 [HGNC:10986] | 14598172
DHFtm: dihydrofolate reversible mitochondrial transport | dihydrofolate(2-) [cytoplasm] <-> dihydrofolate(2-) [mitochondrion] | several | - | - | 11375437
DMGtm: dimethylglycine transport via diffusion (cytosol to mitochondria) | N,N-dimethylglycine [cytoplasm] <-> N,N-dimethylglycine [mitochondrion] | several | - | - | -
DNDPt40m: dUTP transport via dADP antiport | dADP(3-) [mitochondrion] + dUTP [cytoplasm] -> dADP(3-) [cytoplasm] + dUTP [mitochondrion] | several | - | SLC25A19 [HGNC:14409] | 11226231
FALDtm: formaldehyde transport via diffusion (mitochondrial) | formaldehyde [mitochondrion] <-> formaldehyde [cytoplasm] | several | - | - | -
FE2tm: iron (II) transport | H+ [cytoplasm] + iron(2+) [cytoplasm] -> H+ [mitochondrion] + iron(2+) [mitochondrion] | several | - | - | 10383398, 12755454
FUMtm: fumarate transport, mitochondrial | phosphate [mitochondrion] + fumarate(2-) [cytoplasm] <-> phosphate [cytoplasm] + fumarate(2-) [mitochondrion] | several | - | SLC25A10 [HGNC:10980] | 14598172, 3587497
r0821: Mitochondrial Carrier (MC) TCDB:2.A.29.2.2 | fumarate(2-) [cytoplasm] + succinate(2-) [mitochondrion] <-> succinate(2-) [cytoplasm] + fumarate(2-) [mitochondrion] | several | - | - | 10585886, 14598172, 17173541, 18406340, 4424886, 4441366, 5099217, 8329439
r0822: Mitochondrial Carrier (MC) TCDB:2.A.29.2.2 | fumarate(2-) [cytoplasm] + (S)-malate(2-) [mitochondrion] <-> (S)-malate(2-) [cytoplasm] + fumarate(2-) [mitochondrion] | several | - | - | 10585886, 14598172, 17173541, 18406340, 4424886, 4441366, 5099217, 8329439
MALtm: malate transport, mitochondrial | phosphate [mitochondrion] + (S)-malate(2-) [cytoplasm] <-> phosphate [cytoplasm] + (S)-malate(2-) [mitochondrion] | several | - | SLC25A10 [HGNC:10980] | 14598172
SUCCt2m: succinate transport, mitochondrial | phosphate [mitochondrion] + succinate(2-) [cytoplasm] <-> phosphate [cytoplasm] + succinate(2-) [mitochondrion] | several | - | SLC25A10 [HGNC:10980] | 14598172
r0819: Mitochondrial Carrier (MC) TCDB:2.A.29.2.2 | 2-oxoglutarate(2-) [cytoplasm] + succinate(2-) [mitochondrion] <-> 2-oxoglutarate(2-) [mitochondrion] + succinate(2-) [cytoplasm] | several | - | - | 10585886, 14598172, 17173541, 18406340, 4424886, 4441366, 5099217, 8329439
GLNtm: L-glutamine transport via electroneutral transporter | L-glutamine [cytoplasm] -> L-glutamine [mitochondrion] | several | - | - | -
GLYBtm: Glycine betaine transport via diffusion (mitochondria to cytosol) | glycine betaine [mitochondrion] <-> glycine betaine [cytoplasm] | several | - | - | 8443213
GLYtm: glycine passive transport to mitochondria | glycine [cytoplasm] <-> glycine [mitochondrion] | several | - | - | 7388024
H2O2tm: hydrogen peroxide mitochondrial transport | hydrogen peroxide [cytoplasm] -> hydrogen peroxide [mitochondrion] | several | - | - | 2989289
H2Otm: H2O transport, mitochondrial | H2O [cytoplasm] <-> H2O [mitochondrion] | several | - | AQP8 [HGNC:642] | 15749715
HMGCOAtm: Hydroxymethylglutaryl-CoA reversible mitochondrial transport | (3S)-3-hydroxy-3-methylglutaryl-CoA [cytoplasm] <-> (3S)-3-hydroxy-3-methylglutaryl-CoA [mitochondrion] | several | - | - | 14713247
Htm: Uncoupling protein | H+ [mitochondrial intermembrane space] -> H+ [mitochondrion] | several | - | SLC25A14 [HGNC:10984] or UCP1 [HGNC:12517] or UCP2 [HGNC:12518] or UCP3 [HGNC:12519] or SLC25A27 [HGNC:21065] | 14598172
LEUt5m: leucine mitochondrial transport | L-leucine [cytoplasm] <-> L-leucine [mitochondrion] | several | - | - | 11004451
O2tm: O2 transport (diffusion) | dioxygen [cytoplasm] <-> dioxygen [mitochondrion] | several | - | - | 2551143
PE_HStm: phosphatidylethanolamine scramblase | phosphatidylethanolamine [cytoplasm] <-> phosphatidylethanolamine [mitochondrion] | several | - | - | -
PHEMEtm: Heme transport to cytosol | ferroheme b [mitochondrion] <-> ferroheme b [cytoplasm] | several | - | - | -
PIt2m: phosphate transporter, mitochondrial | H+ [cytoplasm] + phosphate [cytoplasm] -> H+ [mitochondrion] + phosphate [mitochondrion] | several | - | SLC25A3 [HGNC:10989] | 14598172
PRGNLONEtm: pregnenolone intracellular transport | pregnenolone [cytoplasm] <-> pregnenolone [mitochondrion] | several | - | - | -
PROtm: L-proline transport, mitochondrial | L-proline [cytoplasm] <-> L-proline [mitochondrion] | several | - | - | -
r0911: Facilitated diffusion | L-glutamate(1-) [mitochondrion] + L-proline [cytoplasm] <-> L-glutamate(1-) [cytoplasm] + L-proline [mitochondrion] | several | - | - | 11004451, 8898903
SARCStm: Sarcosine transport (mitochondrial) | sarcosine [cytoplasm] -> sarcosine [mitochondrion] | several | - | - | -
THFtm: 5,6,7,8-Tetrahydrofolate transport, diffusion, mitochondrial | (6S)-5,6,7,8-tetrahydrofolate(2-) [cytoplasm] <-> (6S)-5,6,7,8-tetrahydrofolate(2-) [mitochondrion] | several | - | - | 11375437
VALt5m: Valine reversible mitochondrial transport | L-valine [cytoplasm] <-> L-valine [mitochondrion] | several | - | - | 11004451
r0801: Mitochondrial Carrier (MC) TCDB:2.A.29.21.1 | GTP(4-) [cytoplasm] + GDP(3-) [mitochondrion] <-> GDP(3-) [cytoplasm] + GTP(4-) [mitochondrion] | several | - | SLC25A6 [HGNC:10992] | 11078702
r0838: Free diffusion | ammonium [cytoplasm] <-> ammonium [mitochondrion] | several | - | - | 3888072
r0921: Postulated transport reaction | thymine [cytoplasm] -> thymine [mitochondrion] | several | - | - | 12006583, 1260500, 12838422, 14747464, 16595656, 168203, 17187757, 17279066, 3728675, 6778226, 7419607, 7479738, 8438778
r0927: Free diffusion | Acetone [mitochondrion] <-> Acetone [extracellular space] | several | - | - | 4358819
r0941: Free diffusion | hydrogencarbonate [cytoplasm] <-> hydrogencarbonate [mitochondrion] | several | - | - | 911815
r0950: Facilitated diffusion | dGMP(2-) [mitochondrion] -> dGMP(2-) [cytoplasm] | several | - | - | 14770309, 14770310
r0962: Facilitated diffusion | folic acid [cytoplasm] -> folic acid [mitochondrion] | several | - | - | 14739191, 14977409, 14998787, 16109384, 16171773, 16750224
r0975: Facilitated diffusion | 5,6-dihydrothymine [mitochondrion] -> 5,6-dihydrothymine [cytoplasm] | several | - | - | 1260500
r1005: Facilitated diffusion | (R)-carnitine [cytoplasm] + O-malonylcarnitine [mitochondrion] <-> (R)-carnitine [mitochondrion] + O-malonylcarnitine [cytoplasm] | several | - | - | 14598172, 1735445, 18406340, 1988962, 2351134, 2355017, 6361812, 7892212, 8132483
r1117: Facilitated diffusion | dTMP(2-) [cytoplasm] <-> dTMP(2-) [mitochondrion] | several | - | - | 17124168
r1291: Postulated transport reaction | propionyl-CoA(4-) [cytoplasm] <-> propionyl-CoA(4-) [mitochondrion] | several | 6.2.1.3 | - | 8584017
DATPtm: transport of dATP into mitochondria | dATP(4-) [cytoplasm] -> dATP(4-) [mitochondrion] | several | - | - | 16816105
DCTPtm: transport of dCTP into mitochondria | dCTP [cytoplasm] -> dCTP [mitochondrion] | several | - | - | 16816105
DGTPtm: transport of dGTP into mitochondria | dGTP [cytoplasm] -> dGTP [mitochondrion] | several | - | - | 16816105
DHAPtc: transport of DHAP into cytosol | glycerone phosphate(2-) [mitochondrion] -> glycerone phosphate(2-) [cytoplasm] | several | - | - | -
DTTPtm: transport of dTTP into mitochondria | dTTP(4-) [cytoplasm] -> dTTP(4-) [mitochondrion] | several | - | - | 16816105
GLYC3Ptmc: glycerol-3-phopshate transport, cytoplasm | sn-glycerol 3-phosphate(2-) [mitochondrion] <-> sn-glycerol 3-phosphate(2-) [cytoplasm] | several | - | - | -
PPItm: diphopshate transporter, mitochondrial | diphosphate(3-) [cytoplasm] <-> diphosphate(3-) [mitochondrion] | several | - | - | -
ATPtm: ADP/ATP transporter, mitochondrial | ADP(3-) [cytoplasm] + ATP(4-) [mitochondrion] -> ATP(4-) [cytoplasm] + ADP(3-) [mitochondrion] | several | 2.7.4.6 | SLC25A4 [HGNC:10990] or SLC25A5 [HGNC:10991] or SLC25A6 [HGNC:10992] | 14598172
PSFLIPm: phosphatidylserine flippase | H2O [cytoplasm] + ATP(4-) [cytoplasm] + phosphatidyl-L-serine(1-) [cytoplasm] -> ADP(3-) [cytoplasm] + H+ [cytoplasm] + phosphate [cytoplasm] + phosphatidyl-L-serine(1-) [mitochondrion] | several | - | ATP8A1 [HGNC:13531] or ATP10A [HGNC:13542] | 10856717, 10198212, 11353404
DNDPt22m: dTDP transport via dUDP antiport | dTDP(3-) [cytoplasm] + dUDP(3-) [mitochondrion] -> dTDP(3-) [mitochondrion] + dUDP(3-) [cytoplasm] | several | - | - | 11226231
DNDPt34m: dGDP transport via dTDP antiport | dGDP(2-) [cytoplasm] + dTDP(3-) [mitochondrion] -> dGDP(2-) [mitochondrion] + dTDP(3-) [cytoplasm] | several | - | - | 11226231
DNDPt39m: dUTP transport via dGDP antiport | dGDP(2-) [mitochondrion] + dUTP [cytoplasm] -> dGDP(2-) [cytoplasm] + dUTP [mitochondrion] | several | - | SLC25A19 [HGNC:14409] | 11226231
DNDPt33m: dGDP transport via dUDP antiport | dGDP(2-) [cytoplasm] + dUDP(3-) [mitochondrion] -> dGDP(2-) [mitochondrion] + dUDP(3-) [cytoplasm] | several | - | - | 11226231
DNDPt37m: dUTP transport via dTDP antiport | dTDP(3-) [mitochondrion] + dUTP [cytoplasm] -> dTDP(3-) [cytoplasm] + dUTP [mitochondrion] | several | - | SLC25A19 [HGNC:14409] | 11226231
DNDPt26m: dCDP transport via dUDP antiport | dCDP(3-) [cytoplasm] + dUDP(3-) [mitochondrion] -> dCDP(3-) [mitochondrion] + dUDP(3-) [cytoplasm] | several | - | - | 11226231
DNDPt41m: dUTP transport via dCDP antiport | dCDP(3-) [mitochondrion] + dUTP [cytoplasm] -> dCDP(3-) [cytoplasm] + dUTP [mitochondrion] | several | - | SLC25A19 [HGNC:14409] | 11226231
r1455: Transport reaction | H+ [cytoplasm] + L-phenylalanine [cytoplasm] -> H+ [mitochondrion] + L-phenylalanine [mitochondrion] | several | - | - | 17603022, 6240978, 7876265
r1456: Transport reaction | H+ [cytoplasm] + L-phenylalanine [mitochondrion] -> H+ [mitochondrion] + L-phenylalanine [cytoplasm] | several | - | - | 17603022, 6240978, 7876265

Genes: SLC16A1, SLC25A15, SLC25A2, SLC25A4, SLC25A5, SLC25A6, SLC25A16, SLC25A19, SLC25A10, AQP8, SLC25A14, UCP1, UCP2, UCP3, SLC25A27, SLC25A3, ATP8A1, ATP10A